# O-Antigen nucleotide sugar biosynthesis - Pseudoalteromonas sp. PS1M3
KEGG pathway psps00541
Organism: Pseudoalteromonas sp. PS1M3 (Prokaryotes > Bacteria > other Gammaproteobacteria > Pseudoalteromonas)
Genes are placed on KEGG's reference pathway by orthology. The organism may not use every step.
Only part of this genome's gene assignments is listed here.
Class: Metabolism > Glycan biosynthesis and metabolism

[CMP-KDO biosynthesis, ribulose-5P => CMP-KDO (module M00063, complete in this genome)]
Step 1: D-Ribulose 5-phosphate <=> D-Arabinose 5-phosphate. D-Arabinose 5-phosphate <=> D-Ribulose 5-phosphate (R01530, EC 5.3.1.13). Catalysed by arabinose-5-phosphate isomerase: kdsD (PS1M3_04950).
Step 2: D-Arabinose 5-phosphate => 3-Deoxy-D-manno-octulosonate 8-phosphate. 3-Deoxy-D-manno-octulosonate 8-phosphate + Orthophosphate <=> Phosphoenolpyruvate + D-Arabinose 5-phosphate + H2O (R03254, EC 2.5.1.55). Catalysed by 2-dehydro-3-deoxyphosphooctonate aldolase (KDO 8-P synthase): kdsA (PS1M3_20800).
Step 3: 3-Deoxy-D-manno-octulosonate 8-phosphate => 3-Deoxy-D-manno-octulosonate. 3-Deoxy-D-manno-octulosonate 8-phosphate + H2O <=> 3-Deoxy-D-manno-octulosonate + Orthophosphate (R03350, EC 3.1.3.45). Catalysed by 3-deoxy-D-manno-octulosonate 8-phosphate phosphatase (KDO 8-P phosphatase): kdsC (PS1M3_04940).
Step 4: 3-Deoxy-D-manno-octulosonate => CMP-3-deoxy-D-manno-octulosonate. CTP + 3-Deoxy-D-manno-octulosonate <=> Diphosphate + CMP-3-deoxy-D-manno-octulosonate (R03351, EC 2.7.7.38). Catalysed by 3-deoxy-manno-octulosonate cytidylyltransferase (CMP-KDO synthetase): kdsB (PS1M3_16810).

[ADP-LDmanHep biosynthesis, sedoheptulose-7P => ADP-LDmanHep (module M00064, partly present)]
Step 1: Sedoheptulose 7-phosphate <=> D-glycero-beta-D-manno-Heptose 7-phosphate (R05645, EC 5.3.1.28). Catalysed by D-sedoheptulose 7-phosphate isomerase: gmhA (PS1M3_06430).
Step 2: D-glycero-beta-D-manno-Heptose 7-phosphate => D-glycero-beta-D-manno-Heptose 1,7-bisphosphate. ATP + D-glycero-beta-D-manno-Heptose 7-phosphate <=> ADP + D-glycero-beta-D-manno-Heptose 1,7-bisphosphate (R05646, EC 2.7.1.167). Catalysed by D-beta-D-heptose 7-phosphate kinase / D-beta-D-heptose 1-phosphate adenosyltransferase: hldE (PS1M3_06440).
Step 3: D-glycero-beta-D-manno-Heptose 1,7-bisphosphate => D-glycero-beta-D-manno-Heptose 1-phosphate. D-glycero-beta-D-manno-Heptose 1,7-bisphosphate + H2O <=> D-glycero-beta-D-manno-Heptose 1-phosphate + Orthophosphate (R05647, EC 3.1.3.82). Catalysed by D-glycero-D-manno-heptose 1,7-bisphosphate phosphatase: gmhB (PS1M3_06500).
Step 4: D-glycero-beta-D-manno-Heptose 1-phosphate => ADP-D-glycero-beta-D-manno-heptose. ATP + D-glycero-beta-D-manno-Heptose 1-phosphate <=> Diphosphate + ADP-D-glycero-beta-D-manno-heptose (R05644, EC 2.7.7.70). Catalysed by D-beta-D-heptose 7-phosphate kinase / D-beta-D-heptose 1-phosphate adenosyltransferase: hldE.
Step 5: ADP-D-glycero-beta-D-manno-heptose => ADP-L-glycero-beta-D-manno-heptose. Reaction R05176.

[GDP-DDmanHep biosynthesis, sedoheptulose-7P => GDP-DDmanHep (module M01028, partly present)]
Step 1: Sedoheptulose 7-phosphate <=> D-glycero-alpha-D-manno-Heptose 7-phosphate (R09769, EC 5.3.1.28). Catalysed by D-sedoheptulose 7-phosphate isomerase: gmhA.
Step 2: D-glycero-alpha-D-manno-Heptose 7-phosphate => D-glycero-alpha-D-manno-Heptose 1,7-bisphosphate. Reaction R09770.
Step 3: D-glycero-alpha-D-manno-Heptose 1,7-bisphosphate => D-glycero-alpha-D-manno-Heptose 1-phosphate. D-glycero-alpha-D-manno-Heptose 1,7-bisphosphate + H2O <=> D-glycero-alpha-D-manno-Heptose 1-phosphate + Orthophosphate (R09771, EC 3.1.3.83). Catalysed by D-glycero-D-manno-heptose 1,7-bisphosphate phosphatase: gmhB.
Step 4: D-glycero-alpha-D-manno-Heptose 1-phosphate => GDP-D-glycero-alpha-D-manno-heptose. Reaction R09772.

[dTDP-6-deoxy-L-Tal biosynthesis, Glc-1P => dTDP-6-deoxy-L-Tal (module M01022, partly present)]
Step 1: D-Glucose 1-phosphate => dTDP-glucose. Reaction R02328.
Step 2: dTDP-glucose => dTDP-4-oxo-6-deoxy-D-glucose. dTDP-glucose <=> dTDP-4-oxo-6-deoxy-D-glucose + H2O (R06513, EC 4.2.1.46). Catalysed by dTDP-glucose 4,6-dehydratase: rfbB-2 (PS1M3_03870), PS1M3_04120.
Step 3: dTDP-4-oxo-6-deoxy-D-glucose <=> dTDP-4-dehydro-beta-L-rhamnose (R06514, EC 5.1.3.13). Catalysed by dTDP-4-dehydrorhamnose 3,5-epimerase: PS1M3_03860, rfbC (PS1M3_04140).
Step 4: dTDP-4-dehydro-beta-L-rhamnose => dTDP-6-deoxy-beta-L-talose. Reaction R10190 or R02776.

[Further reactions]
  UDP-N-acetyl-alpha-D-glucosamine => UDP-2-acetamido-4-dehydro-2,6-dideoxyglucose. UDP-N-acetyl-alpha-D-glucosamine <=> UDP-2-acetamido-4-dehydro-2,6-dideoxyglucose + H2O (R10266, EC 4.2.1.135). Catalysed by UDP-N-acetylglucosamine 4,6-dehydratase: wbfY (PS1M3_03980).
  D-Mannose 1-phosphate <=> GDP-mannose. GTP + D-Mannose 1-phosphate <=> Diphosphate + GDP-mannose (R00885, EC 2.7.7.13). Catalysed by mannose-1-phosphate guanylyltransferase: manC (PS1M3_00880), manB (PS1M3_04210).
  D-Glucose 1-phosphate <=> UDP-glucose. UTP + D-Glucose 1-phosphate <=> Diphosphate + UDP-glucose (R00289, EC 2.7.7.9). Catalysed by UTP--glucose-1-phosphate uridylyltransferase: galU_1 (PS1M3_04250), galU_2 (PS1M3_23530).
  N-Acetyl-alpha-D-glucosamine 1-phosphate => UDP-N-acetyl-alpha-D-glucosamine. UTP + N-Acetyl-alpha-D-glucosamine 1-phosphate <=> Diphosphate + UDP-N-acetyl-alpha-D-glucosamine (R00416, EC 2.7.7.23). Catalysed by bifunctional UDP-N-acetylglucosamine pyrophosphorylase / glucosamine-1-phosphate N-acetyltransferase: glmU (PS1M3_32290).

[Modules complete in this genome]
  CMP-KDO biosynthesis, ribulose-5P => CMP-KDO (M00063)
